One subsystem of Path2Models BMID000000142744, a genome-scale metabolic model of Mesotoga prima MesG1.Ag.4.2: 7 reactions and 1 gene.
The model assigns no subsystems; reactions are grouped by the KEGG pathway of their KEGG reaction, so a group may be only a fragment of its pathway. Arrows are two-way because the pipeline did not curate directions.

1. L-Valine:pyruvate aminotransferase, EC 2.6.1.66
   3-methyl-2-oxobutanoate + L-alanine zwitterion <-> L-valine zwitterion + pyruvate  (intracellular)
   Genes: THEBA_RS06285 [Theba_1244]
   KEGG R01215

2. L-Valine:2-oxoglutarate aminotransferase, EC 2.6.1.42, 2.6.1.6
   3-methyl-2-oxobutanoate + L-glutamate <-> L-valine zwitterion + 2-oxoglutarate  (intracellular)
   Genes: THEBA_RS06285 [Theba_1244]
   KEGG R01214

3. L-Isoleucine:2-oxoglutarate aminotransferase, EC 2.6.1.42, 2.6.1.67
   2-oxoglutarate + L-isoleucine zwitterion <-> (S)-3-methyl-2-oxovalerate + L-glutamate  (intracellular)
   Genes: THEBA_RS06285 [Theba_1244]
   KEGG R02199

4. L-Isoleucine:NAD+ oxidoreductase(deaminating), EC 1.4.1.9
   H2O + L-isoleucine zwitterion + NAD(+) <-> H(+) + NADH(2-) + NH4(+) + (S)-3-methyl-2-oxovalerate  (intracellular)
   Genes: THEBA_RS06285 [Theba_1244]
   KEGG R02196

5. L-leucine:NAD+ oxidoreductase (deaminating), EC 1.4.1.9
   H(+) + NADH(2-) + NH4(+) + 4-methyl-2-oxopentanoate <-> L-leucine zwitterion + H2O + NAD(+)  (intracellular)
   Genes: THEBA_RS06285 [Theba_1244]
   KEGG R01088

6. L-Leucine:2-oxoglutarate aminotransferase, EC 2.6.1.42, 2.6.1.6, 2.6.1.67
   4-methyl-2-oxopentanoate + L-glutamate <-> L-leucine zwitterion + 2-oxoglutarate  (intracellular)
   Genes: THEBA_RS06285 [Theba_1244]
   KEGG R01090

7. L-Valine:NAD+ oxidoreductase(deaminating), EC 1.4.1.23, 1.4.1.9
   H(+) + NADH(2-) + NH4(+) + 3-methyl-2-oxobutanoate <-> L-valine zwitterion + H2O + NAD(+)  (intracellular)
   Genes: THEBA_RS06285 [Theba_1244]
   KEGG R01434

Subsystem: Valine, leucine and isoleucine biosynthesis